GCF_009876345.1 (pascalaldo/bigg_models_data): Oxidoreduction of electron transfer metabolites
Organism: an organism or community that the file does not name
3 reactions and 4 genes.
The model file names no subsystems; reactions are grouped by the subsystem or pathway that their identifiers have in BiGG, VMH, KEGG or MetaCyc, so a group may be only a fragment of its pathway.

reaction | equation | compartment | EC | gene rule | PMID
CO2FO | Carbon monoxide + Oxidized ferredoxin + H2O -> CO2 + Reduced ferredoxin + 2 H+ | cytosol | - | CLOINNGCF_009876345_07885 | -
FNRR3 | Oxidized ferredoxin + Hydrogen -> Reduced ferredoxin + 2 H+ | cytosol | - | CLOINNGCF_009876345_14920 or CLOINNGCF_009876345_19725 | -
NADH6: NADH dehydrogenase (ubiquinone-8 & 3.5 protons) | 4.5 H+ [cytosol] + NADH [cytosol] + Ubiquinone-8 [cytosol] -> 3.5 H+ [extracellular space] + NAD+ [cytosol] + Ubiquinol-8 [cytosol] | several | 1.6.5.3 | CLOINNGCF_009876345_21145 | -

Genes: CLOINNGCF_009876345_07885, CLOINNGCF_009876345_14920, CLOINNGCF_009876345_19725, CLOINNGCF_009876345_21145